Various types of N-glycan biosynthesis in Desulfurivibrio alkaliphilus (strain DSM 19089 / UNIQEM U267 / AHT2)
Subsystem of Path2Models BMID000000141199, a genome-scale metabolic model of Desulfurivibrio alkaliphilus (strain DSM 19089 / UNIQEM U267 / AHT2). It holds 1 reaction and 1 gene.
The model assigns no subsystems; reactions are grouped by the KEGG pathway of their KEGG reaction, so a group may be only a fragment of its pathway. Arrows are two-way because the pipeline did not curate directions.

reaction | equation | compartment | EC | gene rule | PMID
R05976_c | Dolichyl diphosphate + MNXM9288 ⇌ Protein asparagine + MNXM9308 | intracellular | 2.4.99.18 | DaAHT2_0386 | -